One subsystem of AGORA2 Carnobacterium maltaricum DSM 20722, a genome-scale metabolic model of Carnobacterium maltaricum DSM 20722, version 2.01: 4 reactions and 5 genes.
Reactions are grouped by the subsystem they have in other AGORA2 strains.

1. Adenine Phosphoribosyltransferase, EC 2.4.2.7, 2.4.2.8
   Adenine + 5-Phospho-alpha-D-ribose 1-diphosphate -> AMP + Diphosphate  (cytoplasm)
   Genes: IV75_RS03250
   Rhea 16612; KEGG R00190; MetaNetX MNXR95482

2. Guanine Phosphoribosyltransferase, EC 2.4.2.22, 2.4.2.7, 2.4.2.8
   Guanine + 5-Phospho-alpha-D-ribose 1-diphosphate -> GMP + Diphosphate  (cytoplasm)
   Genes: IV75_RS12665 or IV75_RS05360
   Rhea 25427; KEGG R01229; MetaNetX MNXR100409

3. Hypoxanthine Phosphoribosyltransferase (Hypoxanthine), EC 2.4.2.8
   Hypoxanthine + 5-Phospho-alpha-D-ribose 1-diphosphate -> IMP + Diphosphate  (cytoplasm)
   Genes: IV75_RS05360 or IV75_RS12665
   Rhea 17976; KEGG R01132; MetaNetX MNXR100752

4. uracil phosphoribosyltransferase, EC 2.4.2.9
   5-Phospho-alpha-D-ribose 1-diphosphate + uracil -> Diphosphate + UMP  (cytoplasm)
   Genes: IV75_RS02430 and (IV75_RS11045 or IV75_RS02430)
   KEGG R00966; MetaNetX MNXR105142

Genes: IV75_RS03250, IV75_RS12665, IV75_RS05360, IV75_RS02430, IV75_RS11045

Subsystem: Nucleotide salvage pathway